# Cardiolipin Biosynthesis CL(18:2(9Z,12Z)/20:3(11Z,14Z,17Z)/18:2(9Z,12Z)/18:1(9Z)) (PW249860)

Organism: Homo sapiens
Category: Metabolic

## Summary
Cardiolipin (CL) is an important component of the inner mitochondrial membrane where it constitutes about 20% of the total lipid composition. It is essential for the optimal function of numerous enzymes that are involved in mitochondrial energy metabolism (Wikipedia). Cardiolipin biosynthesis occurs mainly in the mitochondria, but there also exists an alternative synthesis route for CDP-diacylglycerol that takes place in the endoplasmic reticulum. This second route may supplement this pathway. All membrane-localized enzymes are coloured dark green in the image. First, dihydroxyacetone phosphate (or glycerone phosphate) from glycolysis is used by the cytosolic enzyme glycerol-3-phosphate dehydrogenase [NAD(+)] to synthesize sn-glycerol 3-phosphate. Second, the mitochondrial outer membrane enzyme glycerol-3-phosphate acyltransferase esterifies an acyl-group to the sn-1 position of sn-glycerol 3-phosphate to form 1-acyl-sn-glycerol 3-phosphate (lysophosphatidic acid or LPA). Third, the enzyme 1-acyl-sn-glycerol-3-phosphate acyltransferase converts LPA into phosphatidic acid (PA or 1,2-diacyl-sn-glycerol 3-phosphate) by esterifying an acyl-group to the sn-2 position of the glycerol backbone. PA is then transferred to the inner mitochondrial membrane to continue cardiolipin synthesis. Fourth, magnesium-dependent phosphatidate cytidylyltransferase catalyzes the conversion of PA into CDP-diacylglycerol. Fifth, CDP-diacylglycerol--glycerol-3-phosphate 3-phosphatidyltransferase synthesizes phosphatidylglycerophosphate (PGP). Sixth, phosphatidylglycerophosphatase and protein-tyrosine phosphatase dephosphorylates PGP to form phosphatidylglycerol (PG). Last, cardiolipin synthase catalyzes the synthesis of cardiolipin by transferring a phosphatidyl group from a second CDP-diacylglycerol to PG. It requires a divalent metal cation cofactor.

## Reactions among these elements
1. Dihydroxyacetone phosphate + NADH => Glycerol 3-phosphate + NAD; catalysed by Glycerol-3-phosphate dehydrogenase [NAD(+)], cytoplasmic (GPD1)
2. Linoleoyl-CoA + Glycerol 3-phosphate => Coenzyme A + LysoPA(18:2(9Z,12Z)/0:0); catalysed by Glycerol-3-phosphate acyltransferase (GPAM), glycerol-3-phosphate acyltransferase

## Proteins
Glycerol-3-phosphate dehydrogenase [NAD(+)], cytoplasmic (GPD1, P21695); 1-Acyl-sn-glycerol-3-phosphate acyltransferase epsilon (AGPAT5, Q9NUQ2); Phosphatidate cytidylyltransferase 2 (CDS2, O95674); CDP-diacylglycerol--glycerol-3-phosphate 3-phosphatidyltransferase, mitochondrial (PGS1, Q32NB8); Phosphatidylglycerophosphatase and protein-tyrosine phosphatase 1 (PTPMT1, Q8WUK0); Cardiolipin synthase (CRLS1, Q9UJA2); Glycerol-3-phosphate acyltransferase

## Genes in the diagram
GPAM

## Metabolites
CDP-DG(18:2(9Z,12Z)/18:1(9Z)); Coenzyme A; Cytidine monophosphate; Cytidine triphosphate; Dihydroxyacetone phosphate; Eicosatrienoyl-CoA; Glycerol 3-phosphate; Hydrogen Ion; Linoleoyl-CoA; LysoPA(18:2(9Z,12Z)/0:0); NAD; NADH; PG(16:0/16:0); Phosphate; Pyrophosphate; Water

## References
PMID 16678169, PMID 21173190, PMID 22409430, PMID 18238778